A KEGG organism pathway
Organism: Burkholderia vietnamiensis LMG 10929 (Prokaryotes > Bacteria > Betaproteobacteria > Burkholderia)
Derived from the reference map by orthology, which does not show that the pathway is active here.

Genes
- pnp (AK36_1628): polyribonucleotide nucleotidyltransferase [K00962; EC 2.7.7.8]
- ruvC (AK36_151): crossover junction endodeoxyribonuclease RuvC [K01159; EC 3.1.21.10]
- dnaB (AK36_2019): replicative DNA helicase [K02314; EC 5.6.2.3]
- dnaG (AK36_4437): DNA primase [K02316; EC 2.7.7.101]
- polA (AK36_4450): DNA polymerase I [K02335; EC 2.7.7.7]
- dnaE (AK36_1567): DNA polymerase III, alpha subunit [K02337; EC 2.7.7.7]
- dnaN (AK36_757): DNA polymerase III, beta subunit [K02338; EC 2.7.7.7]
- AK36_1445: DNA polymerase III chi subunit, HolC family protein [K02339; EC 2.7.7.7]
- holA (AK36_182): DNA polymerase III, delta subunit [K02340; EC 2.7.7.7]
- holB (AK36_1999): DNA polymerase III, delta' subunit [K02341; EC 2.7.7.7]
- dnaQ (AK36_2665): DNA polymerase III, epsilon subunit [K02342; EC 2.7.7.7]
- AK36_2932: exonuclease, DNA polymerase III, epsilon subunit family domain protein [K02342; EC 2.7.7.7]
- AK36_4862: exonuclease, DNA polymerase III, epsilon subunit family domain protein [K02342; EC 2.7.7.7]
- dnaX (AK36_2090): DNA polymerase III, subunit gamma and tau [K02343; EC 2.7.7.7]
- AK36_2016: primosomal replication protein N [K02686]
- ssb (AK36_1122): single-strand DNA-binding protein [K03111]
- topB (AK36_786): DNA topoisomerase III family protein [K03169; EC 5.6.2.1]
- ruvA (AK36_152): holliday junction DNA helicase RuvA [K03550]
- ruvB (AK36_153): Holliday junction DNA helicase RuvB [K03551; EC 5.6.2.4]
- recA (AK36_1258): recombination protein RecA [K03553]
- AK36_1259: regulatory protein [K03565]
- recD (AK36_2722): exodeoxyribonuclease V, alpha subunit [K03581; EC 3.1.11.5]
- recB (AK36_2723): exodeoxyribonuclease V, beta subunit [K03582; EC 3.1.11.5]
- recC (AK36_2724): exodeoxyribonuclease V, gamma subunit [K03583; EC 3.1.11.5]
- recO (AK36_2800): DNA repair protein RecO (recombination protein O) [K03584]
- recN (AK36_100): DNA repair protein RecN (Recombination protein N) [K03631]
- recQ (AK36_493): ATP-dependent DNA helicase RecQ [K03654; EC 5.6.2.4]
- recG (AK36_120): ATP-dependent DNA helicase RecG [K03655; EC 5.6.2.4]
- AK36_2539: hypothetical protein [K03657; EC 5.6.2.4]
- priA (AK36_647): primosomal protein N' [K04066; EC 5.6.2.4]
- recR (AK36_2092): recombination protein RecR [K06187]
- recJ (AK36_1772): single-stranded-DNA-specific exonuclease [K07462; EC 3.1.-.-]

This pathway is Homologous recombination - Burkholderia vietnamiensis LMG 10929.
KEGG pathway bve03440
Class: Genetic Information Processing > Replication and repair
